exchange in an organism or community that the file does not name
Subsystem of Model Exported from COBRA Toolbox (emilpaulitz/PCM), a genome-scale metabolic model of an organism or community that the file does not name. It holds 26 reactions.

reaction | equation | compartment | EC | gene rule | PMID
C00026[c]_EX | <=> alpha-Ketoglutarate, 2-Oxoglutarate [cytosol] + 5 constraint for import of oxaloacetate wrt carbon balance [chloroplast] | several | - | - | -
C00022[c]_EX | Pyruvate [cytosol] + 3 constraint for import of oxaloacetate wrt carbon balance [chloroplast] => | several | - | - | -
Boundary reactions, cytosol, leaves the system: Adenosine 5-triphosphate; Adenosine 5-diphosphate; Glucose; Oxaloacetate; Phosphoenolpyruvate; Dihydroxyacetone phosphate; Glyceraldehyde 3-phosphate; Malate; 3-Phosphoglycerate; D-Ribulose 5-phosphate; Maltose; D-Xylulose 5-phosphate; D-Erythrose 4-phosphate; gamma-L-Glutamyl-L-cysteine; Selenohomocysteine.
Boundary reactions, cytosol, both ways: Orthophosphate; Glycolate; D-glycerate; 5,6,7,8-Tetrahydrofolate; Ammonia; Selenate.
Boundary reactions, chloroplast, leaves the system: D-Alanine; Pseudouridine; Hydrogen cyanide.